Path2Models BMID000000141144: Pyruvate metabolism
Organism: Pseudomonas fluorescens (strain Pf0-1)
41 reactions and 84 genes.
The model assigns no subsystems; reactions are grouped by the KEGG pathway of their KEGG reaction, so a group may be only a fragment of its pathway. Arrows are two-way because the pipeline did not curate directions.

- CoA + acetoacetyl-CoA(4-) <=> 2 acetyl-CoA(4-) in the intracellular. Acetyl-CoA:acetyl-CoA C-acetyltransferase (EC 2.3.1.16, 2.3.1.9), encoded by Pfl01_0656 or Pfl01_1739 or Pfl01_2074 or Pfl01_2868. KEGG R00238.
- dihydrolipoylprotein + acetyl-CoA(4-) <=> CoA + [Dihydrolipoyllysine-residue acetyltransferase] S-acetyldihydrolipoyllysine in the intracellular. acetyl-CoA:enzyme N6-(dihydrolipoyl)lysine S-acetyltransferase (EC 2.3.1.12), encoded by Pfl01_0462 or Pfl01_0463 or Pfl01_1616 or Pfl01_3466 or Pfl01_5671. KEGG R02569.
- H(+) + [Dihydrolipoyllysine-residue acetyltransferase] S-acetyldihydrolipoyllysine + Thiamine diphosphate <=> 2-Hydroxyethyl-ThPP + Enzyme N6-(lipoyl)lysine in the intracellular. R03270 (EC 1.2.4.1), encoded by Pfl01_0463 or Pfl01_0462 or Pfl01_1616 or Pfl01_3466 or Pfl01_5671. KEGG R03270.
- H(+) + H(+) + pyruvate + Thiamine diphosphate <=> CO(2) + 2-Hydroxyethyl-ThPP in the intracellular. pyruvate:thiamin diphosphate acetaldehydetransferase (decarboxylating) (EC 1.2.4.1, 2.2.1.6, 4.1.1.1), encoded by Pfl01_0463 or Pfl01_4471 or Pfl01_4787 or Pfl01_4788 or Pfl01_0462 or Pfl01_1616 or Pfl01_3466 or Pfl01_5671 or MetaCyc_GJBD_471_MONOMER. KEGG R00014.
- CO(2) + ADP + phosphoenolpyruvate <=> ATP + oxaloacetate in the intracellular. ATP:oxaloacetate carboxy-lyase (transphosphorylating;phosphoenolpyruvate-forming) (EC 4.1.1.49), encoded by Pfl01_0268 or Pfl01_1069 or MetaCyc_GJBD_274_MONOMER. KEGG R00341.
- pyruvate + ATP + bicarbonate <=> H(+) + oxaloacetate + ADP + phosphate in the intracellular. Pyruvate:carbon-dioxide ligase (ADP-forming) (EC 6.4.1.1), encoded by Pfl01_5639 or Pfl01_5640. KEGG R00344.
- H(+) + oxaloacetate + phosphate <=> CO(2) + H2O + phosphoenolpyruvate in the intracellular. phosphate:oxaloacetate carboxy-lyase (adding phosphate;phosphoenolpyruvate-forming) (EC 4.1.1.31), encoded by Pfl01_1069 or Pfl01_0268. KEGG R00345.
- H2O + pyruvate + Ubiquinone <=> CO(2) + acetate + Ubiquinol in the intracellular. pyruvate:ubiquinone oxidoreductase (EC 1.2.5.1), encoded by Pfl01_2732. KEGG R03145.
- H2O + acetaldehyde + NAD(+) <=> 2 H(+) + NADH(2-) + acetate in the intracellular. Acetaldehyde:NAD+ oxidoreductase (EC 1.17.1.4, 1.2.1.18, 1.2.1.19, 1.2.1.21, 1.2.1.22, 1.2.1.24, 1.2.1.28, 1.2.1.3, 1.2.1.31, 1.2.1.32, 1.2.1.36, 1.2.1.39, 1.2.1.41, 1.2.1.46, 1.2.1.47, 1.2.1.48, 1.2.1.5, 1.2.1.69, 1.2.1.8, 1.5.1.12), encoded by Pfl01_0550 or Pfl01_0828 or Pfl01_2261 or Pfl01_4989 or MetaCyc_GJBD_560_MONOMER or MetaCyc_GJBD_846_MONOMER or MetaCyc_GJBD_2305_MONOMER or MetaCyc_GJBD_2350_MONOMER or MetaCyc_GJBD_2409_MONOMER or MetaCyc_GJBD_2538_MONOMER or MetaCyc_GJBD_3272_MONOMER or MetaCyc_GJBD_3321_MONOMER or MetaCyc_GJBD_3324_MONOMER or MetaCyc_GJBD_5434_MONOMER. KEGG R00710.
- H2O + acetyl-CoA(4-) <=> H(+) + CoA + acetate in the intracellular. Acetyl-CoA hydrolase (EC 3.1.2.1), encoded by Pfl01_0111 or MetaCyc_GJBD_111_MONOMER. KEGG R00227.
- H(+) + acetate + ATP <=> diphosphate(3-) + acetyl AMP in the intracellular. ATP:acetate adenylyltransferase (EC 6.2.1.1), encoded by Pfl01_2870 or Pfl01_4293 or Pfl01_4814. KEGG R00316.
- H(+) + AMP + acetyl-CoA(4-) <=> CoA + acetyl AMP in the intracellular. acetyl adenylate:CoA acetyltransferase (EC 6.2.1.1), encoded by Pfl01_2870 or Pfl01_4293 or Pfl01_4814. KEGG R00236.
- H2O + NADP(+) + acetaldehyde <=> 2 H(+) + acetate + NADPH in the intracellular. Acetaldehyde:NADP+ oxidoreductase (EC 1.2.1.3, 1.2.1.4, 1.2.1.5), encoded by Pfl01_0550 or Pfl01_0828 or Pfl01_2261 or Pfl01_4989. KEGG R00711.
- CoA + acetate + ATP <=> acetyl-CoA(4-) + ADP + phosphate in the intracellular. Acetate:CoA ligase (ADP-forming) (EC 6.2.1.13), encoded by Pfl01_2870 or Pfl01_4293 or Pfl01_4814. KEGG R00229.
- H2O + acetyl-CoA(4-) + 3-methyl-2-oxobutanoate <=> H(+) + CoA + (2S)-2-isopropylmalate(2-) in the intracellular. acetyl-CoA:3-methyl-2-oxobutanoate C-acetyltransferase (thioester-hydrolysing, carboxymethyl-forming) (EC 2.3.3.13, 4.1.3.12), encoded by Pfl01_4594 or MetaCyc_GJBD_4660_MONOMER. KEGG R01213.
- CoA + acetyl phosphate(2-) <=> acetyl-CoA(4-) + phosphate in the intracellular. acetyl-CoA:phosphate acetyltransferase (EC 2.3.1.8), encoded by Pfl01_0880 or MetaCyc_GJBD_898_MONOMER. KEGG R00230.
- H2O + acetyl-CoA(4-) + glyoxylate <=> H(+) + CoA + (S)-malate in the intracellular. acetyl-CoA:glyoxylate C-acetyltransferase (thioester-hydrolysing, carboxymethyl-forming) (EC 2.3.3.9, 4.1.3.2), encoded by Pfl01_5183 or MetaCyc_GJBD_5272_MONOMER. KEGG R00472.
- H2O + fumarate(2-) <=> (S)-malate in the intracellular. (S)-malate hydro-lyase (fumarate-forming) (EC 4.2.1.2), encoded by Pfl01_0849 or Pfl01_4093 or Pfl01_4452 or MetaCyc_GJBD_867_MONOMER or MetaCyc_GJBD_4147_MONOMER or MetaCyc_GJBD_4518_MONOMER. KEGG R01082.
- H(+) + FAD + (S)-malate <=> H(+) + FADH2 + oxaloacetate in the intracellular. (S)-Malate:(acceptor) oxidoreductase (EC 1.1.5.4, 1.1.99.16), encoded by Pfl01_2102 or Pfl01_4724. KEGG R01257.
- H(+) + oxaloacetate + GTP <=> CO(2) + GDP(2-) + phosphoenolpyruvate in the intracellular. GTP:oxaloacetate carboxy-lyase (adding GTP;phosphoenolpyruvate-forming) (EC 4.1.1.32), encoded by Pfl01_0268 or Pfl01_1069. KEGG R00431.
- H(+) + CO(2) + reduced ferredoxin + acetyl-CoA(4-) <=> CoA + oxidized ferredoxin + pyruvate in the intracellular. pyruvate:ferredoxin 2-oxidoreductase (CoA-acetylating) (EC 1.2.7.-, 1.2.7.1), encoded by Pfl01_0462 or Pfl01_0463 or Pfl01_1616 or Pfl01_3466 or Pfl01_5671. KEGG R01196.
- pyruvate + ATP <=> H(+) + ADP + phosphoenolpyruvate in the intracellular. ATP:pyruvate 2-O-phosphotransferase (EC 2.7.1.40), encoded by Pfl01_1594 or Pfl01_4448 or Pfl01_4605 or Pfl01_1770 or MetaCyc_GJBD_1617_MONOMER or MetaCyc_GJBD_4514_MONOMER. KEGG R00200.
- H2O + pyruvate + ATP <=> 2 H(+) + AMP + phosphoenolpyruvate + phosphate in the intracellular. ATP:pyruvate,water phosphotransferase (EC 2.7.9.2), encoded by Pfl01_1770 or Pfl01_1594 or Pfl01_4448 or MetaCyc_GJBD_1798_MONOMER. KEGG R00199.
- pyruvate + ribonucleoside triphosphate <=> ribonucleoside diphosphate + phosphoenolpyruvate in the intracellular. NTP:pyruvate O2-phosphotransferase (EC 2.7.1.40), encoded by Pfl01_1594 or Pfl01_4448 or Pfl01_1770. KEGG R02320.
- H(+) + CO(2) + phosphoenolpyruvate + IDP <=> ITP(3-) + oxaloacetate in the intracellular. ITP:oxaloacetate carboxy-lyase (adding ITP; phosphoenolpyruvate-forming) (EC 4.1.1.32, 4.1.1.49), encoded by Pfl01_0268 or Pfl01_1069. KEGG R00726.
- H(+) + oxaloacetate <=> CO(2) + pyruvate in the intracellular. oxaloacetate carboxy-lyase (pyruvate-forming) (EC 1.1.1.38, 1.1.1.40, 4.1.1.-, 4.1.1.3), encoded by Pfl01_5639 or Pfl01_5640 or MetaCyc_GJBD_5726_MONOMER. KEGG R00217, R00219.
- NAD(+) + (S)-malate <=> NADH(2-) + CO(2) + pyruvate in the intracellular. (S)-malate:NAD+ oxidoreductase (decarboxylating) (EC 1.1.1.38, 1.1.1.39, 1.1.1.40, 4.1.1.3), encoded by MetaCyc_GJBD_411_MONOMER. KEGG R00214.
- CO(2) + pyruvate + NADPH <=> NADP(+) + (S)-malate in the intracellular. (S)-Malate:NADP+ oxidoreductase(oxaloacetate-decarboxylating) (EC 1.1.1.38, 1.1.1.39, 1.1.1.40, 4.1.1.3), encoded by MetaCyc_GJBD_411_MONOMER. KEGG R00216.
- H(+) + NADH(2-) + oxaloacetate <=> NAD(+) + (S)-malate in the intracellular. (S)-malate:NAD+ oxidoreductase (EC 1.1.1.299, 1.1.1.37, 1.1.1.38), encoded by MetaCyc_GJBD_2613_MONOMER. KEGG R00342.
- H(+) + NADH(2-) + Enzyme N6-(lipoyl)lysine <=> dihydrolipoylprotein + NAD(+) in the intracellular. enzyme N6-(dihydrolipoyl)lysine:NAD+ oxidoreductase (EC 1.8.1.4), encoded by Pfl01_1616 or Pfl01_3466 or Pfl01_5671 or Pfl01_1614 or Pfl01_1615 or Pfl01_3463 or Pfl01_3464 or Pfl01_3465 or Pfl01_0462 or Pfl01_0463. KEGG R07618.
- H(+) + NADH(2-) + pyruvate <=> (R)-lactate + NAD(+) in the intracellular. (R)-Lactate:NAD+ oxidoreductase (EC 1.1.1.28), encoded by Pfl01_4223 or MetaCyc_GJBD_4283_MONOMER. KEGG R00704.
- H(+) + (R)-lactate + glutathione <=> (R)-S-lactoylglutathionate(1-) + H2O in the intracellular. (R)-S-Lactoylglutathione hydrolase (EC 3.1.2.6), encoded by Pfl01_2184 or MetaCyc_GJBD_1145_MONOMER. KEGG R01736.
- methylglyoxal + glutathione <=> (R)-S-lactoylglutathionate(1-) in the intracellular. (R)-S-Lactoylglutathione methylglyoxal-lyase (isomerizing) (EC 4.4.1.5), encoded by Pfl01_2923 or MetaCyc_GJBD_2969_MONOMER. KEGG R02530.
- H(+) + NADH(2-) + methylglyoxal <=> NAD(+) + (R)-lactaldehyde in the intracellular. (R)-Lactaldehyde:NAD+ oxidoreductase (EC 1.1.1.21, 1.1.1.78, 1.1.1.79), encoded by Pfl01_3899. KEGG R02527.
- H2O + (S)-lactaldehyde + NAD(+) <=> 2 H(+) + NADH(2-) + (S)-lactate in the intracellular. (S)-lactaldehyde:NAD+ oxidoreductase (EC 1.2.1.-, 1.2.1.21, 1.2.1.22), encoded by MetaCyc_GJBD_193_MONOMER. KEGG R01446.
- H(+) + NADH(2-) + pyruvate <=> (S)-lactate + NAD(+) in the intracellular. (S)-Lactate:NAD+ oxidoreductase (EC 1.1.1.27), encoded by MetaCyc_GJBD_2613_MONOMER. KEGG R00703.
- H(+) + NADH(2-) + acetyl-CoA(4-) <=> CoA + acetaldehyde + NAD(+) in the intracellular. acetaldehyde:NAD+ oxidoreductase (CoA-acetylating) (EC 1.2.1.10), encoded by MetaCyc_GJBD_560_MONOMER or MetaCyc_GJBD_846_MONOMER or MetaCyc_GJBD_2305_MONOMER or MetaCyc_GJBD_2350_MONOMER or MetaCyc_GJBD_2409_MONOMER or MetaCyc_GJBD_2538_MONOMER or MetaCyc_GJBD_3272_MONOMER or MetaCyc_GJBD_3321_MONOMER or MetaCyc_GJBD_3324_MONOMER or MetaCyc_GJBD_5434_MONOMER. KEGG R00228.
- CoA + pyruvate <=> acetyl-CoA(4-) + formate in the intracellular. Acetyl-CoA:formate C-acetyltransferase (EC 1.97.1.4, 2.3.1.54), encoded by Pfl01_0462 or Pfl01_0463 or Pfl01_1616 or Pfl01_3466 or Pfl01_5671. KEGG R00212.
- H(+) + malonyl-CoA(5-) + ADP + phosphate <=> acetyl-CoA(4-) + ATP + bicarbonate in the intracellular. Acetyl-CoA:carbon-dioxide ligase (ADP-forming) (EC 6.4.1.2), encoded by Pfl01_0618 or Pfl01_0619 or Pfl01_1117 or Pfl01_1898. KEGG R00742.
- acetyl phosphate(2-) + ADP <=> acetate + ATP in the intracellular. ATP:acetate phosphotransferase (EC 2.7.2.1, 2.7.2.15), encoded by MetaCyc_GJBD_1033_MONOMER. KEGG R00315.
- succinate(2-) + Ubiquinone <=> Ubiquinol + fumarate(2-) in the intracellular. Succinate:ubiquinone oxidoreductase (EC 1.3.5.1), encoded by Pfl01_1610 or Pfl01_1611 or Pfl01_1612 or Pfl01_1613. KEGG R02164.

Genes: Pfl01_0550, Pfl01_0828, Pfl01_2261, Pfl01_4989, MetaCyc_GJBD_560_MONOMER, MetaCyc_GJBD_846_MONOMER, MetaCyc_GJBD_2305_MONOMER, MetaCyc_GJBD_2350_MONOMER, MetaCyc_GJBD_2409_MONOMER, MetaCyc_GJBD_2538_MONOMER, MetaCyc_GJBD_3272_MONOMER, MetaCyc_GJBD_3321_MONOMER, MetaCyc_GJBD_3324_MONOMER, MetaCyc_GJBD_5434_MONOMER, Pfl01_0463, Pfl01_4471, Pfl01_4787, Pfl01_4788, Pfl01_0462, Pfl01_1616, Pfl01_3466, Pfl01_5671, MetaCyc_GJBD_471_MONOMER, Pfl01_1594, Pfl01_4448, Pfl01_4605, Pfl01_1770, MetaCyc_GJBD_1617_MONOMER, MetaCyc_GJBD_4514_MONOMER, Pfl01_1614, Pfl01_1615, Pfl01_3463, Pfl01_3464, Pfl01_3465, Pfl01_0268, Pfl01_1069, MetaCyc_GJBD_274_MONOMER, Pfl01_0849, Pfl01_4093, Pfl01_4452, MetaCyc_GJBD_867_MONOMER, MetaCyc_GJBD_4147_MONOMER, MetaCyc_GJBD_4518_MONOMER, Pfl01_5639, Pfl01_5640, Pfl01_0656, Pfl01_1739, Pfl01_2074, Pfl01_2868, Pfl01_4594, MetaCyc_GJBD_4660_MONOMER, Pfl01_0880, MetaCyc_GJBD_898_MONOMER, MetaCyc_GJBD_1798_MONOMER, Pfl01_2923, MetaCyc_GJBD_2969_MONOMER, Pfl01_4223, MetaCyc_GJBD_4283_MONOMER, Pfl01_2184, MetaCyc_GJBD_1145_MONOMER, Pfl01_2102, Pfl01_4724, Pfl01_5183, MetaCyc_GJBD_5272_MONOMER, Pfl01_2732, Pfl01_2870, Pfl01_4293, Pfl01_4814, Pfl01_0111, MetaCyc_GJBD_111_MONOMER, Pfl01_0618, Pfl01_0619, Pfl01_1117, Pfl01_1898, Pfl01_3899, MetaCyc_GJBD_5726_MONOMER, Pfl01_1610, Pfl01_1611, Pfl01_1612, Pfl01_1613, MetaCyc_GJBD_193_MONOMER, MetaCyc_GJBD_411_MONOMER, MetaCyc_GJBD_2613_MONOMER, MetaCyc_GJBD_1033_MONOMER